Reactions with no subsystem in Teredinibacter turnerae (strain ATCC 39867 / T7901)
Subsystem of Path2Models BMID000000141274, a genome-scale metabolic model of Teredinibacter turnerae (strain ATCC 39867 / T7901). It holds 18 reactions and 37 genes.

1. succinate:acceptor oxidoreductase, EC 1.3.99.1
   AH2 + fumarate(2-) ⇌ succinate(2-) + an oxidized electron acceptor  (intracellular)
   Genes: TERTU_2523 or TERTU_2524 or TERTU_2525 or TERTU_2526 or TERTU_3684 or TERTU_3685 or TERTU_3686

2. O3-acetyl-L-serine:thiosulfate 2-amino-2-carboxyethyltransferase (reducing, L-cysteine-forming), EC 2.5.1.47, 2.5.1.49, 4.2.99.8
   H(+) + thioredoxin + trioxidosulfanidosulfate(1-) + O-acetyl-L-serine zwitterion ⇌ thioredoxin disulfide + acetate + L-cysteine zwitterion + HSO(3)(-)  (intracellular)
   Genes: TERTU_1192 or TERTU_3906 or TERTU_4014

3. citrate oxaloacetate-lyase (forming acetate from the pro-S carboxymethyl group of citrate), EC 4.1.3.6
   citrate ⇌ acetate + oxaloacetate  (intracellular)
   Genes: TERTU_2529 or TERTU_3368 or TERTU_3369

4. 2-Acetolactate pyruvate-lyase (carboxylating), EC 2.2.1.6
   pyruvate + 2-Hydroxyethyl-ThPP ⇌ H(+) + 2-acetyllactate + Thiamine diphosphate  (intracellular)
   Genes: TERTU_1060 or TERTU_1061 or TERTU_3370

5. methanol:hydrogen-peroxide oxidoreductase, EC 1.11.1.21, 1.11.1.6, 1.11.1.7
   2 H2O + formaldehyde ⇌ methanol + hydrogen peroxide  (intracellular)
   Genes: TERTU_4375 or TERTU_1357 or TERTU_2076

6. citrate hydroxymutase, EC 4.2.1.3
   isocitrate(3-) ⇌ citrate  (intracellular)
   Genes: TERTU_1899 or TERTU_3094

7. squalene synthase, EC 2.5.1.21
   H(+) + 2 Farnesyl diphosphate + NADPH ⇌ 2 diphosphate(3-) + squalene + NADP(+)  (intracellular)
   Genes: TERTU_3241

8. 2-oxoglutarate:[dihydrolipoyllysine-residue succinyltransferase]-lipoyllysine 2-oxidoreductase (decarboxylating, acceptor-succinylating), EC 1.2.4.2
   2 H(+) + 2-oxoglutarate + Enzyme N6-(lipoyl)lysine ⇌ CO(2) + [Dihydrolipoyllysine-residue succinyltransferase] S-succinyldihydrolipoyllysine  (intracellular)
   Genes: TERTU_2520 or TERTU_2521 or TERTU_2522

9. pyruvate:NAD+ 2-oxidoreductase (CoA-acetylating), EC 1.2.1.-, 1.2.1.51, 1.2.4.1, 1.8.1.4, 2.3.1.12
   CoA + pyruvate + NAD(+) ⇌ NADH(2-) + CO(2) + acetyl-CoA(4-)  (intracellular)
   Genes: TERTU_0382 or TERTU_1029 or TERTU_1030 or TERTU_2520

10. Acetyl-CoA:carbon-dioxide ligase (ADP-forming), EC 6.4.1.2
   acetyl-CoA(4-) + Carboxybiotin-carboxyl-carrier protein ⇌ malonyl-CoA(5-) + Holo-[carboxylase]  (intracellular)
   Genes: TERTU_1077 or TERTU_2493 or TERTU_3079 or TERTU_3080

11. biotin-carboxyl-carrier-protein:carbon-dioxide ligase (ADP-forming), EC 6.3.4.14
   ATP + bicarbonate + Holo-[carboxylase] ⇌ Carboxybiotin-carboxyl-carrier protein + ADP + phosphate  (intracellular)
   Genes: TERTU_3080 or TERTU_1077 or TERTU_2493 or TERTU_3079

12. 2-Oxoglutarate dehydrogenase complex, EC 1.2.1.52, 1.2.4.2, 1.8.1.4, 2.3.1.61
   CoA + 2-oxoglutarate + NAD(+) ⇌ NADH(2-) + CO(2) + succinyl-CoA(5-)  (intracellular)
   Genes: TERTU_2520 or TERTU_2521 or TERTU_2522

13. RXN-13158.c, EC 1.1.1.85
   NAD(+) + (2R,3S)-3-isopropylmalate(2-) ⇌ NADH(2-) + CO(2) + 4-methyl-2-oxopentanoate  (intracellular)
   Genes: TERTU_2500

14. L-Histidinol:NAD+ oxidoreductase, EC 1.1.1.23
   3 H(+) + 2 NADH(2-) + L-histidine zwitterion ⇌ L-histidinol(1+) + H2O + 2 NAD(+)  (intracellular)
   Genes: TERTU_3809

15. 3-isopropylmalate dehydratase, EC 4.2.1.33
   (2S)-2-isopropylmalate(2-) ⇌ (2R,3S)-3-isopropylmalate(2-)  (intracellular)
   Genes: TERTU_2502 or TERTU_2501

16. BIOMASS_REACTION
   glycine + L-tyrosine zwitterion + L-aspartate(1-) + L-lysinium(1+) + L-threonine zwitterion + L-isoleucine zwitterion + L-leucine zwitterion + L-valine zwitterion + L-argininium(1+) + L-asparagine zwitterion + glutamate(1-) + L-glutamine zwitterion + L-proline + L-histidine zwitterion + L-alanine zwitterion + L-serine + L-cysteine zwitterion + L-methionine zwitterion + L-phenylalanine + L-tryptophan zwitterion + AMP + GMP(3-) + CMP + UMP(2-) + dAMP + dGMP(2-) + dCMP(2-) + dTMP + glycogen + ATP → ADP + phosphate + biomass  (biomass)

17. R07465
   2-iminoacetate + C15815 + L-tyrosine zwitterion ⇌ 4-methyl-5-(2-phosphonatooxyethyl)thiazole(2-)  (intracellular)
   Genes: TERTU_2623

18. R07464
   4-methyl-5-(2-phosphonatooxyethyl)thiazole(2-) ⇌ C15815 + 1-deoxy-D-xylulose 5-phosphate(2-) + L-tyrosine zwitterion  (intracellular)
   Genes: TERTU_2623